Streptococcus pyogenes MGAS10270 SEED model (ModelSEED/ProjectNotebooks): genome-scale metabolic model of Streptococcus pyogenes MGAS10270
File Streptococcus pyogenes MGAS10270.xml in the GitHub repository ModelSEED/ProjectNotebooks.

The model has 905 reactions, 972 metabolites and 510 genes. Metabolites by compartment: cytosol 771, extracellular 201.

Subsystems (reactions, genes):
- Reactions with no subsystem: 506, 297
- Exchange and demand reactions: 101, 0
- Fatty Acid Biosynthesis FASII: 26, 12
- Purine conversions: 26, 15
- pyrimidine conversions: 25, 16
- Folate Biosynthesis: 14, 12
- De Novo Purine Biosynthesis: 11, 12
- Mevalonate Branch of Isoprenoid Biosynthesis: 9, 9
- n-Phenylalkanoic acid degradation: 8, 4
- Glycerol and Glycerol-3-phosphate Uptake and Utilization: 8, 6
- NAD and NADP cofactor biosynthesis global: 7, 7
- Common Pathway For Synthesis of Aromatic Compounds (DAHP synthase to chorismate): 7, 9
- Methionine Biosynthesis: 7, 7
- Coenzyme A Biosynthesis: 7, 6
- Pterin biosynthesis: 6, 3
- Formaldehyde assimilation: Ribulose monophosphate pathway: 6, 6
- Sialic Acid Metabolism: 5, 4
- Glycolysis and Gluconeogenesis: 5, 5
- Deoxyribose and Deoxynucleoside Catabolism: 5, 4
- Glutamine, Glutamate, Aspartate and Asparagine Biosynthesis: 5, 6
- D-Galacturonate Utilization: 5, 5
- Histidine Degradation: 5, 5
- MLST: 5, 4
- Fermentations: Mixed acid: 4, 5
- Pentose phosphate pathway: 4, 5
- dTDP-rhamnose synthesis: 4, 4
- Pyridoxin (Vitamin B6) Biosynthesis: 4, 2
- Lactose and Galactose Uptake and Utilization: 4, 8
- L-ascorbate utilization (and related gene clusters): 4, 4
- Proline Synthesis: 4, 3
- Beta-Glucoside Metabolism: 3, 2
- Sucrose utilization: 3, 2
- Pyruvate metabolism I: anaplerotic reactions, PEP: 3, 8
- Thiamin biosynthesis: 3, 2
- Sucrose Metabolism: 3, 3
- Inositol catabolism: 2, 1
- Chitin and N-acetylglucosamine utilization: 2, 5
- Alanine biosynthesis: 2, 2
- Acetoin, butanediol metabolism: 2, 1
- Isoleucine degradation: 2, 4
- Riboflavin, FMN and FAD metabolism: 2, 1
- Carotenoids: 2, 1
- Fermentations: Lactate: 2, 2
- Threonine anaerobic catabolism gene cluster: 2, 4
- Methylglyoxal Metabolism: 2, 2
- Glycerolipid and Glycerophospholipid Metabolism in Bacteria: 2, 3
- Teichoic and lipoteichoic acids biosynthesis: 1, 1
- Pyruvate Alanine Serine Interconversions: 1, 2
- Methicillin resistance in Staphylococci: 1, 1
- D-ribose utilization: 1, 1
- CMP-N-acetylneuraminate Biosynthesis: 1, 2
- D-Tagatose and Galactitol Utilization: 1, 4
- Nudix proteins (nucleoside triphosphate hydrolases): 1, 1
- Fructose utilization: 1, 3
- Mannose Metabolism: 1, 1
- One-carbon metabolism by tetrahydropterines: 1, 1
- TCA Cycle: 1, 2
- Di-Inositol-Phosphate biosynthesis: 1, 1
- Polyamine Metabolism: 1, 1
- Arginine and Ornithine Degradation: 1, 1
- Leucine Degradation and HMG-CoA Metabolism: 1, 1
- Butanol Biosynthesis: 1, 2
- Arginine Biosynthesis: 1, 1
- Ubiquinone Biosynthesis: 1, 1
- Trehalose Uptake and Utilization: 1, 1
- Propionyl-CoA to Succinyl-CoA Module: 1, 1
- Hexitol degradation: 1, 1
- Calvin-Benson cycle: 1, 1
- Propanediol utilization: 1, 1
- Menaquinone and Phylloquinone Biosynthesis: 1, 1
- Lipid A-Ara4N pathway ( Polymyxin resistance ): 1, 3
- tRNA processing: 1, 6
- Glu-tRNA(Gln) transamidation: 1, 2
- Glyoxylate bypass: 1, 2
- Chorismate Synthesis: 1, 2
- tRNA modification Archaea Henri: 1, 1
- Biotin biosynthesis: 1, 1

Biomass reaction Biomass: 40 H2O + 40 ATP + 3.5966e-06 NAD + 3.21316e-06 NADP + 3.11643e-06 CoA + 1.35281e-05 PPi + 3.04081e-06 FAD + 9.67867e-06 Pyridoxal phosphate + 5.9673e-06 S-Adenosyl-L-methionine + 6.88137e-06 AMP + 4.329e-05 Mn2+ + 5.39898e-06 GDP + 3.663e-05 Zn2+ + 4.57875e-06 GTP + 7.39426e-06 CMP + 2.48016e-05 Sulfate + 4.96032e-06 CTP + 5.62873e-06 TPP + 3.77929e-05 Cu2+ + 5.95238e-05 Ca2+ + 5.37461e-06 Tetrahydrofolate + 5.93754e-06 CDP + 6.80272e-05 Cl- + 6.57722e-06 GMP + 4.03551e-05 Co2+ + 1.50789e-06 Calomide + 5.0551e-06 10-Formyltetrahydrofolate + 6.10501e-05 K+ + 6.33232e-06 Riboflavin + 9.92063e-05 Mg + 1.60875e-05 Spermidine + 5.20996e-06 5-Methyltetrahydrofolate + 1.42401e-05 Bactoprenyl diphosphate + 4.2517e-05 Fe2+ + 4.2517e-05 fe3 + 9.86497e-07 tcam + 0.025 DNA + 0.05 mRNA + 0.5 Protein + 6.66933e-06 ACP + 3.39167e-06 2-Demethylmenaquinone 8 + 3.32535e-06 Menaquinone 8 + 1.60875e-05 Phosphatidylglycerol dioctadecanoyl + 3.27955e-06 Ubiquinone-8 + 6.6387e-06 Peptidoglycan polymer (n subunits) + 1.57353e-06 glycerol teichoic acid (n=45), linked, unsubstituted + 1.13852e-06 glycerol teichoic acid (n=45), linked, D-ala substituted + 8.40653e-07 glycerol teichoic acid (n=45), linked, glucose substituted + 1.66889e-05 Diisoheptadecanoylphosphatidylglycerol + 1.66889e-05 Dianteisoheptadecanoylphosphatidylglycerol + 2.84803e-06 Stearoyllipoteichoic acid (n=24), linked, unsubstituted + 2.8654e-06 Isoheptadecanoyllipoteichoic acid (n=24), linked, unsubstituted + 2.8654e-06 Anteisoheptadecanoyllipoteichoic acid (n=24), linked, unsubstituted + 1.54653e-06 Stearoyllipoteichoic acid (n=24), linked, glucose substituted + 1.55164e-06 Isoheptadecanoyllipoteichoic acid (n=24), linked, glucose substituted + 1.55164e-06 Anteisoheptadecanoyllipoteichoic acid (n=24), linked, glucose substituted + 1.38621e-06 Stearoyllipoteichoic acid (n=24), linked, N-acetyl-D-glucosamine + 1.39031e-06 Isoheptadecanoyllipoteichoic acid (n=24), linked, N-acetyl-D-glucosamine + 1.39031e-06 Anteisoheptadecanoyllipoteichoic acid (n=24), linked, N-acetyl-D-glucosamine + 2.08063e-06 Stearoyllipoteichoic acid (n=24), linked, D-alanine substituted + 2.08988e-06 Isoheptadecanoyllipoteichoic acid (n=24), linked, D-alanine substituted + 2.08988e-06 Anteisoheptadecanoyllipoteichoic acid (n=24), linked, D-alanine substituted + 8.54993e-06 Stearoylcardiolipin (B. subtilis) + 8.89047e-06 Isoheptadecanoylcardiolipin (B. subtilis) + 8.89047e-06 Anteisoheptadecanoylcardiolipin (B. subtilis) => 40 ADP + 40 Phosphate + 40 H+ + 1.50789e-06 Dimethylbenzimidazole + 1.50789e-06 Cobinamide + Biomass + 6.66933e-06 apo-ACP + 1.01914e-05 Peptidoglycan polymer (n-1 subunits)